Organism: Saccharomyces cerevisiae S288C
Source: YMDB

## Proteins
Probable 1-acyl-sn-glycerol-3-phosphate acyltransferase (SLC1, YDL052C, P33333); Glycerol-3-phosphate O-acyltransferase 1 (GPT1, YBL011W, P32784); Glycerol-3-phosphate O-acyltransferase 2 (GPT2, YKR067W, P36148); Lysophospholipid acyltransferase (ALE1, YOR175C, Q08548); CDP-diacylglycerol--glycerol-3-phosphate 3-phosphatidyltransferase (PGS1, YCL004W, P25578); Phosphatidate cytidylyltransferase (CDS1, YBR029C, P38221); Cardiolipin synthase (CRD1, YDL142C, Q07560); Lipase 5 (TGL5, YOR081C, Q12043); Lipase 4 (TGL4, YKR089C, P36165); Phosphatidylglycerophosphatase GEP4, mitochondrial (GEP4, YHR100C, P38812); Taz1p (N1NWI7); Cld1p (N1P9W4); Mitochondrial distribution and morphology protein 35 (MDM35, YKL053C-A, O60200); Mitochondrial distribution and morphology protein 10 (MDM10, YAL010C, P18409); Maintenance of mitochondrial morphology protein 1 (MMM1, YLL006W, P41800); Mitochondrial distribution and morphology protein 34 (MDM34, YGL219C, P53083); Phosphatidate cytidylyltransferase, mitochondrial (TAM41, YGR046W, P53230); Protein UPS1, mitochondrial (UPS1, YLR193C, Q05776); Lysophosphatidic acid:oleoyl-CoA acyltransferase 1 (LOA1, YPR139C, Q06508); Mitochondrial distribution and morphology protein 12 (MDM12, YOL009C, Q92328)

## Metabolites
Coenzyme A; Glycerol 3-phosphate; Pyrophosphate; LPA(16:0/0:0); Cytidine triphosphate; Palmityl-CoA; Dihydroxyacetone phosphate; Cytidine monophosphate; NADPH; NADP; hexadec-2-enoyl-CoA; palmitoyl-CoA; hydron; water; phosphate; PA(16:0/16:1(9Z)); CL(14:0/14:0/20:1(11Z)/24:1(11Z)); 1-MLCL(0:0/16:0/16:0/16:0); 2-MLCL(16:0/16:0/16:0/0:0); CDP-DG(14:0/14:0); CDP-DG(20:1(11Z)/24:1(11Z)); PA(14:0/14:0); PG(14:0/14:0); Glycerone phosphate; PGP(14:0/14:0)

## Reactions of these enzymes among the pathway's metabolites
1. PA(14:0/14:0) + hydron + Cytidine triphosphate => Pyrophosphate + CDP-DG(14:0/14:0); enzyme: Phosphatidate cytidylyltransferase (CDS1), Phosphatidate cytidylyltransferase, mitochondrial (TAM41)
2. CDP-DG(14:0/14:0) + Glycerol 3-phosphate => PGP(14:0/14:0) + hydron + Cytidine monophosphate; enzyme: CDP-diacylglycerol--glycerol-3-phosphate 3-phosphatidyltransferase (PGS1)
3. PGP(14:0/14:0) + water => phosphate + PG(14:0/14:0); enzyme: Phosphatidylglycerophosphatase GEP4, mitochondrial (GEP4)
4. PG(14:0/14:0) + CDP-DG(20:1(11Z)/24:1(11Z)) => Cytidine monophosphate + Hydrogen Ion + CL(14:0/14:0/20:1(11Z)/24:1(11Z)); enzyme: Cardiolipin synthase (CRD1)
5. CL(14:0/14:0/20:1(11Z)/24:1(11Z)) => 1-MLCL(0:0/16:0/16:0/16:0); enzyme: Cld1p (N1P9W4)
6. 2-MLCL(16:0/16:0/16:0/0:0) => CL(14:0/14:0/20:1(11Z)/24:1(11Z)); enzyme: Taz1p (N1NWI7)

Pathway: Cardiolipin Biosynthesis CL(14:0/14:0/20:1(11Z)/24:1(11Z)) (PW008260)